Purine metabolism in Saccharomyces cerevisiae S288C
Subsystem of Model Exported from COBRA Toolbox (hongzhonglu/yeast_GEM_multi_omics_analysis), a genome-scale metabolic model of Saccharomyces cerevisiae S288C. It holds 54 reactions and 38 genes.

- AMP + H+ + H2O => ammonium + IMP in the cytoplasm. adenosine monophosphate deaminase, encoded by AMD1 [YML035C].
- GTP + IMP + L-aspartate => adenylo-succinate + GDP + 2 H+ + phosphate in the cytoplasm. adenylosuccinate synthase, encoded by ADE12 [YNL220W].
- adenylo-succinate <=> AMP + fumarate in the cytoplasm. adenylosuccinate lyase, encoded by ADE13 [YLR359W].
- H2O + IMP + NAD => H+ + NADH + xanthosine-5-phosphate in the cytoplasm. IMP dehydrogenase, encoded by IMD2 [YHR216W] or IMD3 [YLR432W] or IMD4 [YML056C].
- ATP + H2O + L-glutamine + xanthosine-5-phosphate => AMP + diphosphate + GMP + 2 H+ + L-glutamate in the cytoplasm. GMP synthase, encoded by GUA1 [YMR217W].
- ATP + GMP => ADP + GDP in the cytoplasm. guanylate kinase, encoded by GUK1 [YDR454C].
- GMP + H2O => guanosine + phosphate in the cytoplasm. 5'-nucleotidase (GMP), encoded by PHM8 [YER037W].
- ATP + guanosine => ADP + GMP + H+ in the cytoplasm. guanosine kinase, no gene assigned.
- H2O + xanthosine-5-phosphate => phosphate + xanthosine in the cytoplasm. 5'-nucleotidase (XMP), no gene assigned.
- phosphoribosyl-formamido-carboxamide <=> H2O + IMP in the cytoplasm. inosine monophosphate cyclohydrolase, encoded by ADE16 [YLR028C] or ADE17 [YMR120C].
- AMP + ATP => 2 ADP in the cytoplasm. adenylate kinase, encoded by FAP7 [YDL166C] or ADK1 [YDR226W].
- allantoin + H2O <=> allantoate + H+ in the cytoplasm. allantoinase, reaction, encoded by DAL1 [YIR027C].
- ADP + ATP + H+ => P(1),P(4)-bis(5'-adenosyl) tetraphosphate + phosphate in the cytoplasm. ATP adenylyltransferase, encoded by APA2 [YDR530C].
- H2O + P(1),P(4)-bis(5'-adenosyl) tetraphosphate <=> 2 ADP + 2 H+ in the cytoplasm. Ap4A hydrolase, encoded by HNT2 [YDR305C].
- ADP + GTP + H+ => P1-(5'-adenosyl),P4-(5'-guanosyl) tetraphosphate + phosphate in the cytoplasm. ATP adenylyltransferase, encoded by APA1 [YCL050C].
- GDP + GTP + H+ => P(1),P(4)-bis(5'-guanosyl) tetraphosphate + phosphate in the cytoplasm. ATP adenylyltransferase, encoded by APA1 [YCL050C].
- ATP + GDP => ADP + GTP in the cytoplasm. nucleoside diphosphate kinase, encoded by YNK1 [YKL067W].
- GTP + H2O => GDP + H+ + phosphate in the cytoplasm. nucleoside triphosphatase, encoded by FUN12 [YAL035W] or DNM1 [YLL001W] or YND1 [YER005W].
- H2O + L-glutamine + PRPP => 5-phosphoribosylamine + diphosphate + L-glutamate in the cytoplasm. phosphoribosylpyrophosphate amidotransferase, encoded by ADE4 [YMR300C].
- 5-phosphoribosylamine + ATP + L-glycine => 5-phospho-ribosyl-glycineamide + ADP + H+ + phosphate in the cytoplasm. phosphoribosylglycinamidine synthetase, encoded by ADE57 [YGL234W].
- 10-formyl-THF + 5-phospho-ribosyl-glycineamide => 5'-phosphoribosyl-N-formylglycineamide + H+ + THF in the cytoplasm. glycinamide ribotide transformylase, encoded by ADE8 [YDR408C].
- 5'-phosphoribosyl-N-formylglycineamide + ATP + H2O + L-glutamine => 5'-phosphoribosyl-N-formylglycineamidine + ADP + H+ + L-glutamate + phosphate in the cytoplasm. 5'-phosphoribosylformyl glycinamidine synthetase, encoded by ADE6 [YGR061C].
- 5'-phosphoribosyl-N-formylglycineamidine + ATP => 5'-phosphoribosyl-5-aminoimidazole + ADP + H+ + phosphate in the cytoplasm. phopshoribosylaminoimidazole synthetase, encoded by ADE57 [YGL234W]. MetaNetX ID curated (PR #220) | alternative MetaNetX ID MNXR108734 (PR #220) | model.S(601,678) curated (PR #222)
- 5'-phosphoribosyl-5-aminoimidazole + CO2 => H+ + phosphoribosyl-carboxy-aminoimidazole in the cytoplasm. phosphoribosylaminoimidazole-carboxylase, encoded by ADE2 [YOR128C]. alternative MetaNetX ID MNXR136160 (PR #220) | KEGG ID curated (PR #220) | alternative KEGG ID "R07404, R7405" (PR #220) | model.S(288,700) curated (PR #222) | model.S(324,700) curated (PR #222) | model.S(610,700) curated (PR #222) | model.S(1035,700) curated (PR #222)
- ATP + L-aspartate + phosphoribosyl-carboxy-aminoimidazole => 5'-phosphoribosyl-4-(N-succinocarboxamide)-5-aminoimidazole + ADP + 2 H+ + phosphate in the cytoplasm. phosphoribosyl amino imidazolesuccinocarbozamide synthetase, encoded by ADE1 [YAR015W]. model.S(601,697) curated (PR #222)
- 5'-phosphoribosyl-4-(N-succinocarboxamide)-5-aminoimidazole => AICAR + fumarate in the cytoplasm. adenylosuccinate lyase (AICAR), encoded by ADE13 [YLR359W].
- 10-formyl-THF + AICAR <=> phosphoribosyl-formamido-carboxamide + THF in the cytoplasm. phosphoribosylaminoimidazolecarboxamide formyltransferase, encoded by ADE16 [YLR028C] or ADE17 [YMR120C].
- ATP + H+ + TRX1 => dATP + H2O + TRX1 disulphide in the cytoplasm. ribonucleoside-triphosphate reductase (ATP), encoded by TRX2 [YGR209C]. alternative MetaNetX ID MNXR137376 (PR #220) | model.S(601,741) curated (PR #222)
- dATP + H+ + H2O => ammonium + dITP in the cytoplasm. dATP deamination, no gene assigned.
- dATP + H2O => dADP + H+ + phosphate in the cytoplasm. Endopolyphosphatase (EC 3.6.1.10) (Deoxyadenosine triphosphate phosphohydrolase) (dATP phosphohydrolase) (EC 3.6.1.-) (Exopolyphosphatase) (EC 3.6.1.11) (Phosphate metabolism protein 5), encoded by PPN1 [YDR452W]. added after new annotation (PR #142)
- dADP + H+ + H2O => ammonium + dIDP in the cytoplasm. dADP deamination, no gene assigned.
- ATP + dAMP <=> ADP + dADP in the cytoplasm. deoxyadenylate kinase, encoded by FAP7 [YDL166C].
- GTP + H+ + TRX1 => dGTP + H2O + TRX1 disulphide in the cytoplasm. ribonucleoside-triphosphate reductase (GTP), encoded by TRX2 [YGR209C]. alternative MetaNetX ID MNXR137377 (PR #220) | model.S(601,743) curated (PR #222)
- dGTP + H2O => dGDP + H+ + phosphate in the cytoplasm. nucleoside-triphosphatase (dGTP), no gene assigned.
- ATP + dGMP <=> ADP + dGDP in the cytoplasm. deoxyguanylate kinase (dGMP:ATP), encoded by GUK1 [YDR454C].
- dGDP + H2O => dGMP + H+ + phosphate in the cytoplasm. nucleoside-diphosphatase (dGDP), no gene assigned.
- ADP + H+ + TRX1 => dADP + H2O + TRX1 disulphide in the cytoplasm. ribonucleotide reductase, encoded by RNR1 [YER070W] or RNR4 [YGR180C] or RNR3 [YIL066C] or RNR2 [YJL026W]. alternative MetaNetX ID MNXR137337 (PR #220) | model.S(601,745) curated (PR #222)
- ADP + H+ + TRX1 => dADP + H2O + TRX1 disulphide in the cytoplasm. ribonucleotide reductase, encoded by RNR1 [YER070W] or RNR4 [YGR180C] or RNR3 [YIL066C] or RNR2 [YJL026W]. alternative MetaNetX ID MNXR137337 (PR #220) | model.S(607,746) curated (PR #222)
- GDP + H+ + TRX1 => dGDP + H2O + TRX1 disulphide in the cytoplasm. ribonucleotide reductase, encoded by RNR1 [YER070W] or RNR4 [YGR180C] or RNR3 [YIL066C] or RNR2 [YJL026W]. alternative MetaNetX ID MNXR137338 (PR #220) | model.S(601,749) curated (PR #222)
- GDP + H+ + TRX1 => dGDP + H2O + TRX1 disulphide in the cytoplasm. ribonucleotide reductase, encoded by RNR1 [YER070W] or RNR4 [YGR180C] or RNR3 [YIL066C] or RNR2 [YJL026W]. alternative MetaNetX ID MNXR137338 (PR #220) | model.S(607,750) curated (PR #222)
- AMP + H2O => adenosine + phosphate in the cytoplasm. 5'-nucleotidase (AMP), no gene assigned.
- adenosine + ATP => ADP + AMP + H+ in the cytoplasm. adenosine kinase, encoded by ADO1 [YJR105W].
- adenosine + phosphate <=> adenine + alpha-D-ribose 1-phosphate(2-) in the cytoplasm. adenosine phosphorylase, encoded by PNP1 [YLR209C]. New rxns from databases curation (PR #304)
- ATP + H+ + H2O => ammonium + ITP in the cytoplasm. ATP deamination, no gene assigned.
- ADP + H+ + H2O => ammonium + IDP in the cytoplasm. ADP deamination, no gene assigned.
- ATP + inosine => ADP + H+ + IMP in the cytoplasm. insosine kinase, no gene assigned.
- H2O + ADP-D-ribose 1''-phosphate <=> phosphate + ADP-ribose in the cytoplasm. ADP-ribose 1''-phosphate phosphatase (EC 3.1.3.84) (EC 3.2.2.-) ([Protein ADP-ribosylglutamate] hydrolase), encoded by POA1 [YBR022W] or PDL32 [YMR087W]. added after new annotation (PR #142)
- H2O + polyphosphate <=> H+ + 2 phosphate in the cytoplasm. Polyphosphate phosphohydrolase, encoded by PPX1 [YHR201C] or PPN1 [YDR452W]. added after new annotation (PR #142)
- H2O + guanosine 2'-monophosphate => guanosine + phosphate in the cytoplasm. alkaline phosphatase, no gene assigned.
- H2O + 3'-GMP => guanosine + phosphate in the cytoplasm. Guanosine 3'-phosphate phosphohydrolase, no gene assigned.
- H2O + 3'-AMP => adenosine + phosphate in the cytoplasm. adenosine 3'-phosphate phosphohydrolase, no gene assigned.
- H2O + triphosphate => diphosphate + phosphate in the cytoplasm. Triphosphate phosphohydrolase, encoded by PPX1 [YHR201C] or PPN1 [YDR452W].
- adenosine 2'-phosphate + H2O => adenosine + phosphate in the cytoplasm. alkaline phosphatase, no gene assigned.
- H2O + P(1),P(3)-bis(5'-adenosyl) triphosphate => ADP + AMP + 2 H+ in the cytoplasm. bis(5'-adenosyl)-triphosphatase, encoded by HNT2 [YDR305C]. New rxns from databases curation (PR #304)

Genes: ADE6, ADO1, AMD1, FAP7, ADK1, ADE13, ADE12, DAL1, HNT2, APA2, APA1, GUK1, ADE8, GUA1, IMD2, IMD3, IMD4, ADE16, ADE17, YNK1, FUN12, DNM1, YND1, ADE57, ADE1, ADE2, ADE4, TRX2, RNR1, RNR4, RNR3, RNR2, PHM8, POA1, PDL32, PPX1, PPN1, PNP1